Phospholipid Biosynthesis in an organism or community that the file does not name
Subsystem of CfelisWinnie (maureencarey/paradigm), a genome-scale metabolic model of an organism or community that the file does not name. It holds 10 reactions and 9 genes.
The model file names no subsystems; reactions are grouped by the subsystem or pathway that their identifiers have in BiGG, VMH, KEGG or MetaCyc, so a group may be only a fragment of its pathway.

reaction | equation | compartment | EC | gene rule | PMID
1 phosphatidylinositol 3 kinase  yeast specific | ATP + 0.01 Phosphatidyl 1D myo inositol yeast specific → ADP + H+ + 0.01 Phosphatidyl 1D myo 3 inositol yeast specific | cytosol | - | CF002503.mRNA-p1 or CF003333.mRNA-p1 | -
Phosphatidylinositol 3 phosphate 5 kinase  yeast specfic | ATP + 0.01 Phosphatidyl 1D myo 3 inositol yeast specific → ADP + H+ + 0.01 1 Phosphatidyl D myo inositol 3 5 bisphosphate yeast specific | cytosol | - | CF000406.mRNA-p1 | -
1 phosphatidylinositol 3 5 bisphosphate 5 phosphatase  yeast specific | H2O + 0.01 1 Phosphatidyl D myo inositol 3 5 bisphosphate yeast specific → Phosphate + 0.01 Phosphatidyl 1D myo 3 inositol yeast specific | cytosol | - | CF002378.mRNA-p1 | -
Glycerol 3 phosphate acyltransferase  glycerol 3 phosphate   yeast specific | 0.02 Decanoyl-CoA (n-C10:0CoA) + 0.06 Dodecanoyl-CoA (n-C12:0CoA) + Glycerol 3-phosphate + 0.17 Hexadecenoyl-CoA (n-C16:1CoA) + 0.09 Octadecynoyl CoA n C182CoA + 0.24 Octadecenoyl-CoA (n-C18:1CoA) + 0.27 Palmitoyl-CoA (n-C16:0CoA) + 0.05 Stearoyl-CoA (n-C18:0CoA) + 0.1 Tetradecanoyl-CoA (n-C14:0CoA) → 0.01 1 Acyl sn glycerol 3 phosphate + Coenzyme A | cytosol | - | CF001734.mRNA-p1 | -
1 Acyl glycerol 3 phosphate acyltransferase  yeast specific | 0.01 1 Acyl sn glycerol 3 phosphate + 0.02 Decanoyl-CoA (n-C10:0CoA) + 0.06 Dodecanoyl-CoA (n-C12:0CoA) + 0.17 Hexadecenoyl-CoA (n-C16:1CoA) + 0.09 Octadecynoyl CoA n C182CoA + 0.24 Octadecenoyl-CoA (n-C18:1CoA) + 0.27 Palmitoyl-CoA (n-C16:0CoA) + 0.05 Stearoyl-CoA (n-C18:0CoA) + 0.1 Tetradecanoyl-CoA (n-C14:0CoA) → Coenzyme A + 0.01 Phosphatidate yeast specific | cytosol | - | CF001385.mRNA-p1 | -
CDP Diacylglycerol synthetase  yeast specific | CTP + H+ + 0.01 Phosphatidate yeast specific → 0.01 CDPdiacylglycerol yeast specific + Diphosphate | cytosol | - | CF002565.mRNA-p1 | -
Glycerol 3 phosphate acyltransferase  glycerone phosphate   yeast specific | 0.02 Decanoyl-CoA (n-C10:0CoA) + 0.06 Dodecanoyl-CoA (n-C12:0CoA) + Dihydroxyacetone phosphate + 0.17 Hexadecenoyl-CoA (n-C16:1CoA) + 0.09 Octadecynoyl CoA n C182CoA + 0.24 Octadecenoyl-CoA (n-C18:1CoA) + 0.27 Palmitoyl-CoA (n-C16:0CoA) + 0.05 Stearoyl-CoA (n-C18:0CoA) + 0.1 Tetradecanoyl-CoA (n-C14:0CoA) → 0.01 1 Acyl glycerone 3 phosphate yeast specific + Coenzyme A | cytosol | - | CF001734.mRNA-p1 | -
Phosphatidylinositol 4 kinase  yeast specific | ATP + 0.01 Phosphatidyl 1D myo inositol yeast specific → ADP + H+ + 0.01 Phosphatidyl 1D myo 4 inositol yeast specific | cytosol | - | CF003655.mRNA-p1 | -
Phosphatidylinositol 4 phosphate 5 kinase  yeast specfic | ATP + 0.01 Phosphatidyl 1D myo 4 inositol yeast specific → ADP + H+ + 0.01 1 Phosphatidyl D myo inositol 4 5 bisphosphate yeast specific | cytosol | - | CF000406.mRNA-p1 or CF003275.mRNA-p1 | -
1 phosphatidylinositol 4 5 bisphosphate 5 phosphatase  yeast specific | H2O + 0.01 1 Phosphatidyl D myo inositol 4 5 bisphosphate yeast specific → Phosphate + 0.01 Phosphatidyl 1D myo 4 inositol yeast specific | cytosol | - | CF002378.mRNA-p1 | -